Pathway: Virion - Adenovirus - Canis lupus dingo (dingo)
KEGG pathway clud03267
Organism: Canis lupus dingo (dingo) (Eukaryotes > Animals > Mammals > Carnivora)
Derived from the reference map by orthology, which does not show that the pathway is active here.
Class: Genetic Information Processing > Information processing in viruses

## Genes
* 112648318: membrane cofactor protein-like isoform X1 [K04007]
* CD80 (112677731): T-lymphocyte activation antigen CD80 isoform X1 [K05412]
* CD86 (112677363): T-lymphocyte activation antigen CD86 isoform X3 [K05413]
* CXADR (112661874): coxsackievirus and adenovirus receptor isoform X3 [K06788]
